AGORA2 Salmonella enterica subsp enterica serovar Newport str CVM 37978: Lipopolysaccharide biosynthesis
Organism: Salmonella enterica subsp enterica serovar Newport str CVM 37978
30 reactions and 33 genes.

- D-Arabinose 5-phosphate + H2O + Phosphoenolpyruvate <=> 3-Deoxy-D-manno-octulosonate 8-phosphate + phosphate in the cytosol. 3-deoxy-D-manno-octulosonic-acid 8-phosphate synthease, reversible (EC 2.5.1.55), encoded by SEEN978_RS38075.
- H2O + 3-Deoxy-D-manno-octulosonate 8-phosphate => 3-Deoxy-D-manno-2-octulosonate + phosphate in the cytosol. 3-deoxy-manno-octulosonate-8-phosphatase (EC 3.1.3.45), encoded by SEEN978_RS42815.
- CTP + 3-Deoxy-D-manno-2-octulosonate => CMP-3-deoxy-D-manno-octulosonate + Diphosphate in the cytosol. 3-deoxy-manno-octulosonate cytidylyltransferase (EC 2.7.7.38), encoded by (WP_000011576.1 or SEEN978_RS28025) or (SEEN978_RS32065 or WP_000922426.1).
- CMP-3-deoxy-D-manno-octulosonate + KDO-lipid IV(A) <=> CMP + H+ + KDO(2)-lipid IV(A) in the cytosol. 3-deoxy-D-manno-octulosonic acid transferase (EC 2.4.99.13), no gene assigned.
- Dodecanoyl-ACP (n-C12:0ACP) + KDO(2)-lipid IV(A) => acyl carrier protein + KDO(2)-lipid IV(A) with laurate in the cytosol. Endotoxin Synthesis (lauroyl transferase) (EC 2.3.1.-), encoded by SEEN978_RS45915 or SEEN978_RS27180 or WP_000163973.1 or SEEN978_RS38660.
- KDO(2)-lipid IV(A) with laurate + Myristoyl-ACP (n-C14:0ACP) => acyl carrier protein + KDO(2)-lipid (A) in the cytosol. Endotoxin Synthesis (myristoyl transferase) (EC 2.3.1.-), encoded by WP_000448401.1.
- ADP-L-glycero-D-manno-heptose + KDO(2)-lipid (A) => ADP + H+ + heptosyl-kdo2-lipidA in the cytosol. heptosyltransferase I (LPS core synthesis) (EC 2.4.1.-), encoded by SEEN978_RS35725.
- ADP-L-glycero-D-manno-heptose + heptosyl-kdo2-lipidA => ADP + H+ + heptosyl-heptosyl-kdo2-lipidA in the cytosol. heptosyltransferase II (LPS core synthesis) (EC 2.4.1.-), encoded by SEEN978_RS35730.
- ATP + heptosyl-heptosyl-kdo2-lipidA => ADP + H+ + phospho-heptosyl-heptosyl-kdo2-lipidA in the cytosol. LPS heptose kinase I (LPS core synthesis) (EC 2.7.1.166), encoded by SEEN978_RS35690.
- ADP-L-glycero-D-manno-heptose + phospho-heptosyl-heptosyl-kdo2-lipidA => ADP + H+ + heptosyl-phospho-heptosyl-heptosyl-kdo2-lipidA in the cytosol. heptosyltransferase III (LPS core synthesis) (EC 2.4.1.-), encoded by SEEN978_RS35680.
- ATP + heptosyl-phospho-heptosyl-heptosyl-kdo2-lipidA => ADP + H+ + phospho-heptosyl-phospho-heptosyl-heptosyl-kdo2-lipidA in the cytosol. LPS heptose kinase II (LPS core synthesis) (EC 2.7.1.167), encoded by SEEN978_RS35705.
- CMP-3-deoxy-D-manno-octulosonate + phospho-heptosyl-phospho-heptosyl-heptosyl-kdo2-lipidA => CMP + H+ + kdo-phospho-heptosyl-phospho-heptosyl-heptosyl-kdo2-lipidA in the cytosol. 3-deoxy-D-manno-octulosonic acid transferase III (LPS core biosynthesis) (EC 2.4.99.12), encoded by SEEN978_RS35710.
- dTDP-L-rhamnose + kdo-phospho-heptosyl-phospho-heptosyl-heptosyl-kdo2-lipidA => dTDP + H+ + inner core oligosaccharide lipid A (E coli) in the cytosol. rhamnosyltransferase I (LPS core biosynthesis) (EC 2.4.1.-), no gene assigned.
- inner core oligosaccharide lipid A (E coli) + UDPglucose => glucosyl-inner core oligosaccharide lipid A + H+ + UDP in the cytosol. glucosyltransferase I (LPS core synthesis) (EC 2.4.1.-), encoded by SEEN978_RS35685.
- glucosyl-inner core oligosaccharide lipid A + UDPglucose => galactosyl-glucosyl-inner core oligosaccharide lipid A + H+ + UDP in the cytosol. galactosyltransferase I (LPS core synthesis) (EC 2.4.1.-), encoded by SEEN978_RS35695.
- galactosyl-glucosyl-inner core oligosaccharide lipid A + UDPglucose => glucosyl-galactosyl-glucosyl-inner core oligosaccharide lipid A + H+ + UDP in the cytosol. glucosyltransferase II (LPS core synthesis) (EC 2.4.1.-), no gene assigned.
- glucosyl-galactosyl-glucosyl-inner core oligosaccharide lipid A + UDPglucose => glucosyl-glucosyl-galactosyl-glucosyl-inner core oligosaccharide lipid A + H+ + UDP in the cytosol. glucosyltransferase III (LPS core synthesis) (EC 2.4.1.-), no gene assigned.
- ADP-L-glycero-D-manno-heptose + glucosyl-glucosyl-galactosyl-glucosyl-inner core oligosaccharide lipid A => ADP + core oligosaccharide lipid A + H+ in the cytosol. heptosyltransferase IV (LPS core synthesis) (EC 2.4.1.56), encoded by SEEN978_RS35715.
- CMP-3-deoxy-D-manno-octulosonate + 2,3,23-Tetrakis(beta-hydroxymyristoyl)-D-glucosaminyl-1,6-beta-D-glucosamine 1,4-bisphosphate => CMP + H+ + KDO-lipid IV(A) in the cytosol. 3-deoxy-D-manno-octulosonic acid transferase (EC 2.4.99.12), no gene assigned.
- Sedoheptulose 7-phosphate <=> D-Glycero-D-manno-heptose 7-phosphate in the cytosol. sedoheptulose 7-phosphate isomerase (reversible) (EC 5.3.1.-), no gene assigned.
- ATP + D-Glycero-D-manno-heptose 7-phosphate => ADP + D-Glycero-D-manno-heptose 1,7-bisphosphate + H+ in the cytosol. D-glycero-D-manno-heptose 7-phosphate kinase (EC 2.7.1.167, 2.7.7.70), no gene assigned.
- D-Glycero-D-manno-heptose 1,7-bisphosphate + H2O => D-Glycero-D-manno-heptose 1-phosphate + phosphate in the cytosol. D-glycero-D-manno-heptose 1,7-bisphosphate phosphatase (EC 3.1.3.82, 3.1.3.83), encoded by SEEN978_RS31935 or WP_000840121.1.
- ATP + D-Glycero-D-manno-heptose 1-phosphate + H+ => ADP-D-glycero-D-manno-heptose + Diphosphate in the cytosol. D-glycero-D-manno-hepose 1-phosphate adenyltransferase (EC 2.7.1.167, 2.7.7.70), no gene assigned.
- ADP-D-glycero-D-manno-heptose => ADP-L-glycero-D-manno-heptose in the cytosol. ADP-D-glycero-D-manno-heptose epimerase (EC 5.1.3.20), encoded by SEEN978_RS35735 or WP_000525756.1.
- dTDP-4-dehydro-6-deoxy-L-mannose(2-) + H+ + NADPH <=> dTDP-L-rhamnose + NADP+ in the cytosol. dTDP-4-dehydrorhamnose reductase, reversible (EC 1.1.1.133), encoded by SEEN978_RS39685 or SEEN978_RS39685.
- H2O + UDP-3-O-(3-hydroxytetradecanoyl)-N-acetylglucosamine => Acetate + UDP-3-O-(3-hydroxytetradecanoyl)-D-glucosamine in the cytosol. UDP-3-O-acetylglucosamine deacetylase (EC 3.5.1.108), encoded by WP_000595487.1 or SEEN978_RS32515.
- (R)-3-Hydroxytetradecanoyl-[acyl-carrier protein] + UDP-3-O-(3-hydroxytetradecanoyl)-D-glucosamine => acyl carrier protein + H+ + UDP-2,3-bis(3-hydroxytetradecanoyl)glucosamine in the cytosol. UDP-3-O-(3-hydroxymyristoyl)glucosamine acyltransferase (EC 2.3.1.191), encoded by SEEN978_RS32045.
- 2,3-Bis(3-hydroxytetradecanoyl)-beta-D-glucosaminyl 1-phosphate + UDP-2,3-bis(3-hydroxytetradecanoyl)glucosamine => H+ + Lipid A Disaccharide + UDP in the cytosol. Lipid A disaccaride synthase (EC 2.4.1.182), encoded by WP_000741216.1 or SEEN978_RS32030.
- ATP + Lipid A Disaccharide => ADP + H+ + 2,3,23-Tetrakis(beta-hydroxymyristoyl)-D-glucosaminyl-1,6-beta-D-glucosamine 1,4-bisphosphate in the cytosol. Tetraacyldisaccharide 4kinase (EC 2.7.1.130), encoded by SEEN978_RS28040 or WP_000561677.1.
- H2O + UDP-2,3-bis(3-hydroxytetradecanoyl)glucosamine => 2 H+ + 2,3-Bis(3-hydroxytetradecanoyl)-beta-D-glucosaminyl 1-phosphate + UMP in the cytosol. UDP-sugar hydrolase (EC 3.6.1.45), encoded by SEEN978_RS31270.

Genes: SEEN978_RS35735, WP_000525756.1, SEEN978_RS45915, SEEN978_RS27180, WP_000163973.1, SEEN978_RS38660, WP_000448401.1, SEEN978_RS35695, SEEN978_RS35685, SEEN978_RS31935, WP_000840121.1, SEEN978_RS35690, SEEN978_RS35705, SEEN978_RS35725, SEEN978_RS35730, SEEN978_RS35680, SEEN978_RS35715, WP_000011576.1, SEEN978_RS28025, SEEN978_RS32065, WP_000922426.1, SEEN978_RS42815, SEEN978_RS38075, WP_000741216.1, SEEN978_RS32030, SEEN978_RS35710, SEEN978_RS39685, SEEN978_RS28040, WP_000561677.1, SEEN978_RS32045, WP_000595487.1, SEEN978_RS32515, SEEN978_RS31270